Arginine and proline metabolism in an organism or community that the file does not name
Subsystem of Model Exported from COBRA Toolbox (emilpaulitz/PCM), a genome-scale metabolic model of an organism or community that the file does not name. It holds 43 reactions and 22 genes.

1. CBP synthase, EC 6.3.5.5
   H2O, water + 2 Adenosine 5-triphosphate + Glutamine + Bicarbonate + 3.20553 prot_G00268 + 1.25706 prot_G00865 -> 2 Adenosine 5-diphosphate + Orthophosphate + Glutamate + 2 H+, proton + Carbamoyl phosphate  (chloroplast)
   Genes: ATBay_0_1G36850 and ATBay_0_3G36840

2. ATP:N-acetyl-L-glutamate 5-phosphotransferase (reversible), EC 2.7.2.8
   Adenosine 5-diphosphate + N-Acetyl-L-glutamate 5-phosphate + 0.04492 prot_G00924 -> Adenosine 5-triphosphate + H+, proton + N-Acetyl-L-glutamate  (chloroplast)
   Genes: ATBay_0_3G53220

3. carbon-dioxide:ammonia ligase (ADP-forming,carbamate-phosphorylating), EC 6.3.4.16
   H2O, water + 2 Adenosine 5-triphosphate + CO2, carbon dioxide + Ammonia + 6.30003 prot_Q42601 -> 2 Adenosine 5-diphosphate + Orthophosphate + 3 H+, proton + Carbamoyl phosphate  (chloroplast)
   Genes: At1g29900
   Note: Imported from aragem model, gpr from Uniprot

4. L-glutamate:NAD+ oxidoreductase (deaminating) (reversible), EC 1.4.1.14, 1.4.1.2, 1.4.1.3
   NADH + alpha-Ketoglutarate, 2-Oxoglutarate + H+, proton + Ammonia + 0.168154 prot_Q9LV03 -> H2O, water + Glutamate + NAD+  (chloroplast)
   Genes: At5g53460
   Note: Imported from aragem model, gpr from Uniprot

5. L-glutamate:NAD+ oxidoreductase (deaminating), EC 1.4.1.14, 1.4.1.2, 1.4.1.3
   H2O, water + Glutamate + NAD+ + 0.414779 prot_Q9LV03 -> NADH + alpha-Ketoglutarate, 2-Oxoglutarate + H+, proton + Ammonia  (chloroplast)
   Genes: At5g53460
   Note: Imported from aragem model, gpr from Uniprot

6. L-glutamate:NADP+ oxidoreductase (deaminating) (reversible), EC 1.4.1.13, 1.4.1.3, 1.4.1.4
   NADPH + alpha-Ketoglutarate, 2-Oxoglutarate + H+, proton + Ammonia + 0.447825 prot_standard -> H2O, water + NADP+ + Glutamate  (chloroplast)
   Note: Imported from aragem model, gpr from Uniprot

7. L-glutamate:NADP+ oxidoreductase (deaminating), EC 1.4.1.13, 1.4.1.3, 1.4.1.4
   H2O, water + NADP+ + Glutamate + 0.447825 prot_standard -> NADPH + alpha-Ketoglutarate, 2-Oxoglutarate + H+, proton + Ammonia  (chloroplast)
   Note: Imported from aragem model, gpr from Uniprot

8. L-Aspartate:2-oxoglutarate aminotransferase, EC 2.6.1.1
   alpha-Ketoglutarate, 2-Oxoglutarate + Aspartate + 0.0205236 prot_G00537 -> Glutamate + Oxaloacetate  (chloroplast)
   Genes: ATBay_0_2G22120

9. acetyl-CoA:L-glutamate N-acetyltransferase, EC 2.3.1.1
   [FA0705] CoA 2:0 [Acetyl coenzyme A] + Glutamate + H+, proton + 23.9241 prot_Q84JF4 -> N-Acetyl-L-glutamate + CoA  (chloroplast)
   Genes: At2g22910

10. acetyl-CoA:L-glutamate N-acetyltransferase (reversible), EC 2.3.1.1
   N-Acetyl-L-glutamate + CoA + 23.9241 prot_Q84JF4 -> [FA0705] CoA 2:0 [Acetyl coenzyme A] + Glutamate + H+, proton  (chloroplast)
   Genes: At2g22910

11. acetyl-CoA:L-glutamate N-acetyltransferase, EC 2.3.1.1
   [FA0705] CoA 2:0 [Acetyl coenzyme A] + Glutamate + H+, proton + 17.3483 prot_Q9ZUR7 -> N-Acetyl-L-glutamate + CoA  (chloroplast)
   Genes: At2g37500

12. acetyl-CoA:L-glutamate N-acetyltransferase (reversible), EC 2.3.1.1
   N-Acetyl-L-glutamate + CoA + 17.3483 prot_Q9ZUR7 -> [FA0705] CoA 2:0 [Acetyl coenzyme A] + Glutamate + H+, proton  (chloroplast)
   Genes: At2g37500

13. acetyl-CoA:L-glutamate N-acetyltransferase, EC 2.3.1.1
   [FA0705] CoA 2:0 [Acetyl coenzyme A] + Glutamate + H+, proton + 24.0011 prot_B5X4Z4 -> N-Acetyl-L-glutamate + CoA  (chloroplast)
   Genes: At4g37670

14. acetyl-CoA:L-glutamate N-acetyltransferase (reversible), EC 2.3.1.1
   N-Acetyl-L-glutamate + CoA + 24.0011 prot_B5X4Z4 -> [FA0705] CoA 2:0 [Acetyl coenzyme A] + Glutamate + H+, proton  (chloroplast)
   Genes: At4g37670

15. L-Aspartate:2-oxoglutarate aminotransferase (reversible), EC 2.6.1.1
   Glutamate + Oxaloacetate + 0.0205236 prot_G00537 -> alpha-Ketoglutarate, 2-Oxoglutarate + Aspartate  (chloroplast)
   Genes: ATBay_0_2G22120

16. L-Aspartate:2-oxoglutarate aminotransferase, EC 2.6.1.1
   alpha-Ketoglutarate, 2-Oxoglutarate + Aspartate + 0.0205773 prot_G01087 -> Glutamate + Oxaloacetate  (chloroplast)
   Genes: ATBay_0_4G38970

17. L-Aspartate:2-oxoglutarate aminotransferase (reversible), EC 2.6.1.1
   Glutamate + Oxaloacetate + 0.0205773 prot_G01087 -> alpha-Ketoglutarate, 2-Oxoglutarate + Aspartate  (chloroplast)
   Genes: ATBay_0_4G38970

18. L-ornithine:2-oxo-acid aminotransferase, EC 2.6.1.13
   alpha-Ketoglutarate, 2-Oxoglutarate + L-Ornithine + H+, proton + 0.447825 prot_standard -> Glutamate + L-glutamic  (chloroplast)
   Note: Evidence and GPR from Uniprot or BRENDA

19. L-ornithine:2-oxo-acid aminotransferase (reversible), EC 2.6.1.13
   Glutamate + L-glutamic + 0.447825 prot_standard -> alpha-Ketoglutarate, 2-Oxoglutarate + L-Ornithine + H+, proton  (chloroplast)
   Note: Evidence and GPR from Uniprot or BRENDA

20. N2-Acetyl-L-ornithine:2-oxoglutarate aminotransferase, EC 2.6.1.11
   alpha-Ketoglutarate, 2-Oxoglutarate + H+, proton + N-Acetylornithine + 7.27509 prot_G00256 -> Glutamate + N-Acetyl-L-glutamate 5-semialdehyde  (chloroplast)
   Genes: ATBay_0_1G72900

21. N2-Acetyl-L-ornithine:2-oxoglutarate aminotransferase (reversible), EC 2.6.1.11
   Glutamate + N-Acetyl-L-glutamate 5-semialdehyde + 7.27509 prot_G00256 -> alpha-Ketoglutarate, 2-Oxoglutarate + H+, proton + N-Acetylornithine  (chloroplast)
   Genes: ATBay_0_1G72900

22. 2-(Nomega-L-arginino)succinate arginine-lyase (fumarate-forming) (reversible), EC 4.3.2.1
   L-Arginine + 2 H+, proton + Fumarate + 0.00456731 prot_G01418 -> N-(L-Arginino)succinate  (chloroplast)
   Genes: ATBay_0_5G19140

23. 2-(Nomega-L-arginino)succinate arginine-lyase (fumarate-forming), EC 4.3.2.1
   N-(L-Arginino)succinate + 0.00456731 prot_G01418 -> L-Arginine + 2 H+, proton + Fumarate  (chloroplast)
   Genes: ATBay_0_5G19140

24. L-arginine amidinohydrolase, EC 3.5.3.1
   H2O, water + L-Arginine + 0.00931979 prot_Q9ZPF5 -> L-Ornithine + Urea  (chloroplast)
   Genes: At4g08870
   Note: Imported from aragem model, gpr from Uniprot

25. L-arginine amidinohydrolase (reversible), EC 3.5.3.1
   L-Ornithine + Urea + 0.00931979 prot_Q9ZPF5 -> H2O, water + L-Arginine  (chloroplast)
   Genes: At4g08870
   Note: Imported from aragem model, gpr from Uniprot

26. L-glutamine amidohydrolase, EC 1.4.7.1, 2.6.1.85, 6.3.4.2, 6.3.5.5
   H2O, water + Glutamine + 2.95947 prot_G00520 -> Glutamate + Ammonia  (chloroplast)
   Genes: ATBay_0_2G28330

27. L-glutamine amidohydrolase, EC 1.4.7.1, 2.6.1.85, 6.3.4.2, 6.3.5.5
   H2O, water + Glutamine + 5.08203 prot_G00615 -> Glutamate + Ammonia  (chloroplast)
   Genes: ATBay_0_2G40510

28. L-glutamine amidohydrolase, EC 1.4.7.1, 2.6.1.85, 6.3.4.2, 6.3.5.5
   H2O, water + Glutamine + 5.05549 prot_G01325 -> Glutamate + Ammonia  (chloroplast)
   Genes: ATBay_0_5G13020

29. L-glutamine amidohydrolase, EC 1.4.7.1, 2.6.1.85, 6.3.4.2, 6.3.5.5
   H2O, water + Glutamine + 6.92661 prot_G01443 -> Glutamate + Ammonia  (chloroplast)
   Genes: ATBay_0_5G52120

30. N2-acetyl-L-ornithine amidohydrolase, EC 3.5.1.14, 3.5.1.16
   H2O, water + N-Acetylornithine + 0.447825 prot_standard -> Acetate + L-Ornithine + H+, proton  (chloroplast)
   Note: Evidence and GPR from Uniprot or BRENDA

31. Carbamoyl-phosphate:L-ornithine carbamoyltransferase, EC 2.1.3.3
   L-Ornithine + Carbamoyl phosphate + 0.0126741 prot_G00362 -> Orthophosphate + L-Citrulline  (chloroplast)
   Genes: ATBay_0_1G67920

32. Carbamoyl-phosphate:L-ornithine carbamoyltransferase (reversible), EC 2.1.3.3
   Orthophosphate + L-Citrulline + 0.105617 prot_G00362 -> L-Ornithine + Carbamoyl phosphate  (chloroplast)
   Genes: ATBay_0_1G67920

33. L-Citrulline:L-aspartate ligase (AMP-forming), EC 6.3.4.5
   Adenosine 5-triphosphate + Aspartate + L-Citrulline + 0.723588 prot_G01200 -> Adenosine 5-monophosphate + Diphosphate, Pyrophosphate + N-(L-Arginino)succinate  (chloroplast)
   Genes: ATBay_0_4G31810

34. L-proline:NADP+ 5-oxidoreductase (reversible), EC 1.5.1.2
   NADPH + 2 H+, proton + (S)-1-pyrroline-5-carboxylate + 0.447825 prot_standard -> NADP+ + L-Proline  (chloroplast)

35. L-proline:NADP+ 5-oxidoreductase, EC 1.5.1.2
   NADP+ + L-Proline + 0.447825 prot_standard -> NADPH + 2 H+, proton + (S)-1-pyrroline-5-carboxylate  (chloroplast)

36. ATP:N-acetyl-L-glutamate 5-phosphotransferase, EC 2.7.2.8
   Adenosine 5-triphosphate + H+, proton + N-Acetyl-L-glutamate + 0.04492 prot_G00924 -> Adenosine 5-diphosphate + N-Acetyl-L-glutamate 5-phosphate  (chloroplast)
   Genes: ATBay_0_3G53220

37. N-acetyl-L-glutamate-5-semialdehyde:NADP+ 5-oxidoreductase (phosphrylating) (reversible), EC 1.2.1.38
   NADPH + N-Acetyl-L-glutamate 5-phosphate + 6.94412 prot_G00627 -> NADP+ + Orthophosphate + H+, proton + N-Acetyl-L-glutamate 5-semialdehyde  (chloroplast)
   Genes: ATBay_0_2G19910

38. (spontaneous) (reversible)
   H2O, water + H+, proton + (S)-1-pyrroline-5-carboxylate -> L-glutamic  (chloroplast)

39. (spontaneous)
   L-glutamic -> H2O, water + H+, proton + (S)-1-pyrroline-5-carboxylate  (chloroplast)

40. agmatine amidinohydrolase, EC 3.5.3.11
   H2O, water + Agmatine + 3.51667 prot_Q9ZPF5 -> Urea + Putrescine  (chloroplast)
   Genes: At4g08870
   Note: Imported from aragem model, gpr from Uniprot

41. N-acetyl-L-glutamate-5-semialdehyde:NADP+ 5-oxidoreductase (phosphrylating), EC 1.2.1.38
   NADP+ + Orthophosphate + H+, proton + N-Acetyl-L-glutamate 5-semialdehyde + 6.94412 prot_G00627 -> NADPH + N-Acetyl-L-glutamate 5-phosphate  (chloroplast)
   Genes: ATBay_0_2G19910

42. L-arginine carboxy-lyase (agmatine-forming), EC 4.1.1.19
   L-Arginine + 1.92361 prot_Q9SI64 -> Agmatine + CO2, carbon dioxide  (chloroplast)
   Genes: At2g16500
   Note: Imported from aragem model, gpr from Uniprot

43. L-arginine carboxy-lyase (agmatine-forming), EC 4.1.1.19
   L-Arginine + 1.94997 prot_O23141 -> Agmatine + CO2, carbon dioxide  (chloroplast)
   Genes: At4g34710
   Note: Imported from aragem model, gpr from Uniprot